AGORA2 Pseudomonas fluorescens Q8r1 96: Transport, periplasmatic (part 1 of 2)
Organism: Pseudomonas fluorescens Q8r1 96
377 reactions.
Reactions are grouped by the subsystem they have in other AGORA2 strains.

- 1,5-Diaminopentane [extracellular] ⇌ 1,5-Diaminopentane [periplasm]. 1,5-Diaminopentane diffusion extracellular to periplasm, no gene assigned.
- 1,5-Diaminopentane [cytoplasm] → 1,5-Diaminopentane [periplasm]. 1,5-Diaminopentane (cadaverine) export, periplasmatic, no gene assigned.
- 4-Aminobutanoate [extracellular] ⇌ 4-Aminobutanoate [periplasm]. 4-Aminobutanoate diffusion extracellular to periplasm, no gene assigned.
- 4-Aminobutanoate [periplasm] + H+ [periplasm] ⇌ 4-Aminobutanoate [cytoplasm] + H+ [cytoplasm]. Transport of 4-Aminobutyrate  via Proton Symport, Reversible, periplasmatic, no gene assigned.
- 4-Amino-5-hydroxymethyl-2-methylpyrimidine [extracellular] ⇌ 4-Amino-5-hydroxymethyl-2-methylpyrimidine [periplasm]. 4-Amino-5-hydroxymethyl-2-methylpyrimidine diffusion extracellular to periplasm, no gene assigned.
- 4-Amino-5-hydroxymethyl-2-methylpyrimidine [periplasm] + H+ [periplasm] → 4-Amino-5-hydroxymethyl-2-methylpyrimidine [cytoplasm] + H+ [cytoplasm]. Hydroxymethylpyrimidine transport via proton symporter, periplasmatic, no gene assigned.
- 5-Aminosalicylic Acid (Mesalamine) [extracellular] ⇌ 5-Aminosalicylic Acid (Mesalamine) [periplasm]. 5-aminosalicylic acid (Mesalamine) diffusion extracellular to periplasm, no gene assigned.
- 5-Aminosalicylic Acid (Mesalamine) [periplasm] + H+ [periplasm] ⇌ 5-Aminosalicylic Acid (Mesalamine) [cytoplasm] + H+ [cytoplasm]. 5-Aminosalicylic Acid (Mesalamine) transport via proton symport, periplasmatic, no gene assigned.
- 5-Fluorouracil [extracellular] ⇌ 5-Fluorouracil [periplasm]. 5-Fluorouracil diffusion extracellular to periplasm, no gene assigned.
- 5-Fluorouracil [periplasm] ⇌ 5-Fluorouracil [cytoplasm]. 5-Fluorouracil transport via Faciliated Diffusion, periplasmatic, no gene assigned.
- 4-Aminobenzoyl-Beta-Alanine [extracellular] ⇌ 4-Aminobenzoyl-Beta-Alanine [periplasm]. 4-Aminobenzoyl-Beta-Alanine diffusion extracellular to periplasm, no gene assigned.
- 4-Aminobenzoyl-Beta-Alanine [periplasm] + H+ [periplasm] ⇌ 4-Aminobenzoyl-Beta-Alanine [cytoplasm] + H+ [cytoplasm]. 4-Aminobenzoyl-Beta-Alanine transport via proton symport, periplasmatic, no gene assigned.
- N-Acetyl-5-Aminosalicylic Acid [cytoplasm] ⇌ N-Acetyl-5-Aminosalicylic Acid [periplasm]. N-Acetyl-5-Aminosalicylic Acid permease, periplasmatic, no gene assigned.
- N-Acetyl-5-Aminosalicylic Acid [extracellular] ⇌ N-Acetyl-5-Aminosalicylic Acid [periplasm]. N-Acetyl-5-Aminosalicylic Acid diffusion extracellular to periplasm, no gene assigned.
- Acetoacetate [extracellular] ⇌ Acetoacetate [periplasm]. acetoacetate diffusion extracellular to periplasm, no gene assigned.
- Acetoacetate [periplasm] + H+ [periplasm] ⇌ Acetoacetate [cytoplasm] + H+ [cytoplasm]. Acetoacetate Transport via Proton Symport, periplasmatic, no gene assigned.
- N-acetyl-D-glucosamine [extracellular] ⇌ N-acetyl-D-glucosamine [periplasm]. N-acetyl-D-glucosamine diffusion extracellular to periplasm, no gene assigned.
- N-acetyl-D-glucosamine [periplasm] + Phosphoenolpyruvate [cytoplasm] → N-acetyl-D-glucosamine 6-phosphate(2-) [cytoplasm] + Pyruvate [cytoplasm]. N-Acetyl-D-glucosamine transport via PEP:Pyr PTS, periplasmatic, no gene assigned.
- H+ [periplasm] + Pyruvate [periplasm] ⇌ H+ [cytoplasm] + Pyruvate [cytoplasm]. Transport of Pyruvate Reversible via Proton Symport, periplasmatic, no gene assigned.
- N-Acetylisoniazid [cytoplasm] ⇌ N-Acetylisoniazid [periplasm]. N-Acetylisoniazid permease, periplasmatic, no gene assigned.
- N-Acetylisoniazid [extracellular] ⇌ N-Acetylisoniazid [periplasm]. N-Acetylisoniazid diffusion extracellular to periplasm, no gene assigned.
- Acetate [extracellular] ⇌ Acetate [periplasm]. acetate diffusion extracellular to periplasm, no gene assigned.
- Acetate [periplasm] ⇌ Acetate [cytoplasm]. acetate transporter, periplasmatic, no gene assigned.
- Adenine [extracellular] ⇌ Adenine [periplasm]. Adenine diffusion extracellular to periplasm, no gene assigned.
- Adenosylcobalamin [extracellular] ⇌ Adenosylcobalamin [periplasm]. Adenosylcobalamin diffusion extracellular to periplasm, no gene assigned.
- Adenosylcobalamin [periplasm] + ATP [cytoplasm] + H2O [cytoplasm] → Adenosylcobalamin [cytoplasm] + ADP [cytoplasm] + H+ [cytoplasm] + phosphate [cytoplasm]. Adenosylcobalamin transport via ABC system, periplasmatic, no gene assigned.
- 2-Oxoglutarate [extracellular] ⇌ 2-Oxoglutarate [periplasm]. 2-Oxoglutarate diffusion extracellular to periplasm, no gene assigned.
- 2-Oxoglutarate [periplasm] + H+ [periplasm] ⇌ 2-Oxoglutarate [cytoplasm] + H+ [cytoplasm]. 2-oxoglutarate reversible transport via symport, periplasmatic, no gene assigned.
- L-alanyl-L-aspartate [extracellular] ⇌ L-alanyl-L-aspartate [periplasm]. L-alanyl-L-aspartate diffusion extracellular to periplasm, no gene assigned.
- L-alanyl-L-aspartate [periplasm] + ATP [cytoplasm] + H2O [cytoplasm] → ADP [cytoplasm] + L-alanyl-L-aspartate [cytoplasm] + H+ [cytoplasm] + phosphate [cytoplasm]. L-alanyl-L-aspartate transport via ABC system, periplasmatic, no gene assigned.
- L-alanyl-L-glutamine [extracellular] ⇌ L-alanyl-L-glutamine [periplasm]. L-alanyl-L-glutamine diffusion extracellular to periplasm, no gene assigned.
- L-alanyl-L-glutamine [periplasm] + ATP [cytoplasm] + H2O [cytoplasm] → ADP [cytoplasm] + L-alanyl-L-glutamine [cytoplasm] + H+ [cytoplasm] + phosphate [cytoplasm]. L-alanyl-L-glutamine transport via ABC system, periplasmatic, no gene assigned.
- L-alanyl-L-glutamate [extracellular] ⇌ L-alanyl-L-glutamate [periplasm]. L-alanyl-L-glutamate diffusion extracellular to periplasm, no gene assigned.
- L-alanyl-L-glutamate [periplasm] + ATP [cytoplasm] + H2O [cytoplasm] → ADP [cytoplasm] + L-alanyl-L-glutamate [cytoplasm] + H+ [cytoplasm] + phosphate [cytoplasm]. L-alanyl-L-glutamate transport via ABC system, periplasmatic, no gene assigned.
- L-alanylglycine [extracellular] ⇌ L-alanylglycine [periplasm]. L-alanylglycine diffusion extracellular to periplasm, no gene assigned.
- L-alanylglycine [periplasm] + ATP [cytoplasm] + H2O [cytoplasm] → ADP [cytoplasm] + L-alanylglycine [cytoplasm] + H+ [cytoplasm] + phosphate [cytoplasm]. L-alanylglycine transport via ABC system, periplasmatic, no gene assigned.
- L-alanyl-L-histidine [extracellular] ⇌ L-alanyl-L-histidine [periplasm]. L-alanyl-L-histidine diffusion extracellular to periplasm, no gene assigned.
- L-alanyl-L-histidine [periplasm] + ATP [cytoplasm] + H2O [cytoplasm] → ADP [cytoplasm] + L-alanyl-L-histidine [cytoplasm] + H+ [cytoplasm] + phosphate [cytoplasm]. L-alanyl-L-histidine transport via ABC system, periplasmatic, no gene assigned.
- L-alanyl-L-leucine [extracellular] ⇌ L-alanyl-L-leucine [periplasm]. L-alanyl-L-leucine diffusion extracellular to periplasm, no gene assigned.
- L-alanyl-L-leucine [periplasm] + ATP [cytoplasm] + H2O [cytoplasm] → ADP [cytoplasm] + L-alanyl-L-leucine [cytoplasm] + H+ [cytoplasm] + phosphate [cytoplasm]. L-alanyl-L-leucine transport via ABC system, periplasmatic, no gene assigned.
- L-alanyl-L-threonine [extracellular] ⇌ L-alanyl-L-threonine [periplasm]. L-alanyl-L-threonine diffusion extracellular to periplasm, no gene assigned.
- L-alanyl-L-threonine [periplasm] + ATP [cytoplasm] + H2O [cytoplasm] → ADP [cytoplasm] + L-alanyl-L-threonine [cytoplasm] + H+ [cytoplasm] + phosphate [cytoplasm]. L-alanyl-L-threonine transport via ABC system, periplasmatic, no gene assigned.
- D-alanine [extracellular] ⇌ D-alanine [periplasm]. D-alanine diffusion extracellular to periplasm, no gene assigned.
- D-alanine [periplasm] + H+ [periplasm] ⇌ D-alanine [cytoplasm] + H+ [cytoplasm]. D-Alanine Transport via Proton Symport, periplasmatic, no gene assigned.
- L-alanine [extracellular] ⇌ L-alanine [periplasm]. L-alanine diffusion extracellular to periplasm, no gene assigned.
- L-alanine [periplasm] ⇌ L-alanine [cytoplasm]. Transport of Alanine via Pat4, periplasmatic, no gene assigned.
- L-alanine [periplasm] + H+ [periplasm] → L-alanine [cytoplasm] + H+ [cytoplasm]. L-alanine transport in via proton symport, periplasmatic, no gene assigned.
- L-arabinose [extracellular] ⇌ L-arabinose [periplasm]. L-arabinose diffusion extracellular to periplasm, no gene assigned.
- L-arabinose [periplasm] + ATP [cytoplasm] + H2O [cytoplasm] → ADP [cytoplasm] + L-arabinose [cytoplasm] + H+ [cytoplasm] + phosphate [cytoplasm]. L-arabinose transport via ABC system, periplasmatic (EC 3.6.3.17), no gene assigned.
- Arbutin [extracellular] ⇌ Arbutin [periplasm]. Arbutin diffusion extracellular to periplasm, no gene assigned.
- Arbutin [periplasm] + Phosphoenolpyruvate [cytoplasm] → Arbutin 6-phosphate [cytoplasm] + Pyruvate [cytoplasm]. arbutin transport via PEP:Pyr PTS, periplasmatic, no gene assigned.
- L-arginine [extracellular] ⇌ L-arginine [periplasm]. L-arginine diffusion extracellular to periplasm, no gene assigned.
- L-arginine [periplasm] + Ornithine [cytoplasm] ⇌ L-arginine [cytoplasm] + Ornithine [periplasm]. Y+Lat2 Utilized Transport, periplasmatic, no gene assigned.
- ATP [cytoplasm] + H2O [cytoplasm] + Ornithine [periplasm] → ADP [cytoplasm] + H+ [cytoplasm] + Ornithine [cytoplasm] + phosphate [cytoplasm]. ornithine transport via ABC system, periplasmatic (EC 3.6.3.21), no gene assigned.
- H+ [periplasm] + Ornithine [periplasm] ⇌ H+ [cytoplasm] + Ornithine [cytoplasm]. orntithine reversible transport in via proton symport, periplasmatic, no gene assigned.
- Ornithine [extracellular] ⇌ Ornithine [periplasm]. Ornithine diffusion extracellular to periplasm, no gene assigned.
- L-asparagine [extracellular] ⇌ L-asparagine [periplasm]. L-asparagine diffusion extracellular to periplasm, no gene assigned.
- L-asparagine [periplasm] + H+ [periplasm] ⇌ L-asparagine [cytoplasm] + H+ [cytoplasm]. L-asparagine reversible transport via proton symport, periplasmatic, no gene assigned.
- arsenite [extracellular] ⇌ arsenite [periplasm]. arsenite diffusion extracellular to periplasm, no gene assigned.
- arsenite [periplasm] ⇌ arsenite [cytoplasm]. arsenite transport via diffusion, periplasmatic, no gene assigned.
- arsenate [extracellular] ⇌ arsenate [periplasm]. arsenate diffusion extracellular to periplasm, no gene assigned.
- arsenate [periplasm] ⇌ arsenate [cytoplasm]. Arsenate transport via permease, periplasmatic, no gene assigned.
- L-aspartate [extracellular] ⇌ L-aspartate [periplasm]. L-aspartate diffusion extracellular to periplasm, no gene assigned.
- L-aspartate [periplasm] + ATP [cytoplasm] + H2O [cytoplasm] → ADP [cytoplasm] + L-aspartate [cytoplasm] + H+ [cytoplasm] + phosphate [cytoplasm]. L-aspartate transport via ABC system, periplasmatic (EC 3.6.3.21), no gene assigned.
- L-aspartate [periplasm] + H+ [periplasm] ⇌ L-aspartate [cytoplasm] + H+ [cytoplasm]. L-aspartate reversible transport via proton symport, periplasmatic, no gene assigned.
- L-aspartate [periplasm] + 2 H+ [periplasm] → L-aspartate [cytoplasm] + 2 H+ [cytoplasm]. Aspartate transport via proton symport (2 H) irreversible, periplasmatic, no gene assigned.
- (R)-3-hydroxybutyrate [extracellular] ⇌ (R)-3-hydroxybutyrate [periplasm]. (R)-3-hydroxybutyrate diffusion extracellular to periplasm, no gene assigned.
- (R)-3-hydroxybutyrate [periplasm] ⇌ (R)-3-hydroxybutyrate [cytoplasm]. Transport of (R)-3-hydroxybutanoate [extraorganism-cytosol](passive), periplasmatic, no gene assigned.
- butanesulfonate [extracellular] ⇌ butanesulfonate [periplasm]. butanesulfonate diffusion extracellular to periplasm, no gene assigned.
- ATP [cytoplasm] + butanesulfonate [periplasm] + H2O [cytoplasm] → ADP [cytoplasm] + butanesulfonate [cytoplasm] + H+ [cytoplasm] + phosphate [cytoplasm]. butanesulfonate transport via ABC system, periplasmatic, no gene assigned.
- Butyrate [extracellular] ⇌ Butyrate [periplasm]. butyrate diffusion extracellular to periplasm, no gene assigned.
- Butyrate [periplasm] + H+ [periplasm] ⇌ Butyrate [cytoplasm] + H+ [cytoplasm]. Butyrate Transport via Proton Symport, Reversible, periplasmatic, no gene assigned.
- Benzamide [periplasm] + H+ [periplasm] ⇌ Benzamide [cytoplasm] + H+ [cytoplasm]. Benzamide transport via proton symport, periplasm, no gene assigned.
- Balsalazide [extracellular] ⇌ Balsalazide [periplasm]. Balsalazide diffusion extracellular to periplasm, no gene assigned.
- Balsalazide [periplasm] + H+ [periplasm] ⇌ Balsalazide [cytoplasm] + H+ [cytoplasm]. Balsalazide transport via proton symport, periplasmatic, no gene assigned.
- benzoate [cytoplasm] → benzoate [periplasm]. beta-glucuronidase reaction product export Benzoate, periplasmatic, no gene assigned.
- benzoate [extracellular] ⇌ benzoate [periplasm]. benzoate diffusion extracellular to periplasm, no gene assigned.
- calcium(2+) [extracellular] ⇌ calcium(2+) [periplasm]. calcium(2+) diffusion extracellular to periplasm (EC 3.6.3.8), no gene assigned.
- calcium(2+) [periplasm] + H+ [cytoplasm] → calcium(2+) [cytoplasm] + H+ [periplasm]. Calcium transport via proton antiport, irreversible, periplasmatic, no gene assigned.
- Cob(I)alamin [extracellular] ⇌ Cob(I)alamin [periplasm]. Cob(I)alamin diffusion extracellular to periplasm, no gene assigned.
- ATP [cytoplasm] + Cob(I)alamin [periplasm] + H2O [cytoplasm] → ADP [cytoplasm] + Cob(I)alamin [cytoplasm] + H+ [cytoplasm] + phosphate [cytoplasm]. Cob(1)alamin transport via ABC system, periplasmatic (EC 3.6.3.33), no gene assigned.
- Cob(II)alamin [extracellular] ⇌ Cob(II)alamin [periplasm]. Cob(II)alamin diffusion extracellular to periplasm, no gene assigned.
- ATP [cytoplasm] + Cob(II)alamin [periplasm] + H2O [cytoplasm] → ADP [cytoplasm] + Cob(II)alamin [cytoplasm] + H+ [cytoplasm] + phosphate [cytoplasm]. Cob(II)alamin transport via ABC system, periplasmatic, no gene assigned.
- ATP [cytoplasm] + Cadmium [cytoplasm] + H2O [cytoplasm] → ADP [cytoplasm] + Cadmium [periplasm] + H+ [cytoplasm] + phosphate [cytoplasm]. cadmium transport out via ABC system, periplasmatic, no gene assigned.
- Cadmium [extracellular] ⇌ Cadmium [periplasm]. Cadmium diffusion extracellular to periplasm, no gene assigned.
- L-cysteinylglycine [extracellular] ⇌ L-cysteinylglycine [periplasm]. L-cysteinylglycine diffusion extracellular to periplasm, no gene assigned.
- ATP [cytoplasm] + L-cysteinylglycine [periplasm] + H2O [cytoplasm] → ADP [cytoplasm] + L-cysteinylglycine [cytoplasm] + H+ [cytoplasm] + phosphate [cytoplasm]. L-cysteinylglycine transport via ABC system, periplasmatic, no gene assigned.
- Choline [extracellular] ⇌ Choline [periplasm]. Choline diffusion extracellular to periplasm, no gene assigned.
- Choline [periplasm] + H+ [periplasm] ⇌ Choline [cytoplasm] + H+ [cytoplasm]. choline transport via proton symport, reversible, periplasmatic, no gene assigned.
- Citrate [extracellular] ⇌ Citrate [periplasm]. Citrate diffusion extracellular to periplasm, no gene assigned.
- Citrate [periplasm] + H+ [periplasm] → Citrate [cytoplasm] + H+ [cytoplasm]. citrate transport in via proton symport, periplasmatic, no gene assigned.
- Chloride [extracellular] ⇌ Chloride [periplasm]. Chloride diffusion extracellular to periplasm, no gene assigned.
- Chloride [periplasm] ⇌ Chloride [cytoplasm]. Major Facilitator(MFS) TCDB:2.A.1.14.6, periplasmatic, no gene assigned.
- CO2 [extracellular] ⇌ CO2 [periplasm]. carbon dioxide diffusion extracellular to periplasm, no gene assigned.
- CO2 [periplasm] ⇌ CO2 [cytoplasm]. CO2 Transporter via Diffusion, periplasmatic, no gene assigned.
- Co2+ [extracellular] ⇌ Co2+ [periplasm]. Co2+ diffusion extracellular to periplasm, no gene assigned.
- Co2+ [cytoplasm] ⇌ Co2+ [periplasm]. cobalt transport in/out via permease (no H+), periplasmatic, no gene assigned.
- cytosine [extracellular] ⇌ cytosine [periplasm]. cytosine diffusion extracellular to periplasm, no gene assigned.
- cytosine [periplasm] + H+ [periplasm] ⇌ cytosine [cytoplasm] + H+ [cytoplasm]. cytosine transport inout via proton symporter, periplasmatic, no gene assigned.
- Cu2+ [extracellular] ⇌ Cu2+ [periplasm]. Cu2+ diffusion extracellular to periplasm, no gene assigned.
- ATP [cytoplasm] + Cu2+ [periplasm] + H2O [cytoplasm] → ADP [cytoplasm] + Cu2+ [cytoplasm] + H+ [cytoplasm] + phosphate [cytoplasm]. Copper transport via ABC system, periplasmatic, no gene assigned.
- ATP [cytoplasm] + Cu2+ [cytoplasm] + H2O [cytoplasm] → ADP [cytoplasm] + Cu2+ [periplasm] + H+ [cytoplasm] + phosphate [cytoplasm]. Copper export via ATPase, periplasmatic, no gene assigned.
- 5,6-Dihydro-5-fluorouracil [extracellular] ⇌ 5,6-Dihydro-5-fluorouracil [periplasm]. 5,6-Dihydro-5-fluorouracil diffusion extracellular to periplasm, no gene assigned.
- 5,6-Dihydro-5-fluorouracil [periplasm] ⇌ 5,6-Dihydro-5-fluorouracil [cytoplasm]. 5,6-Dihydro 5-Fluoro Uracil Transport via Faciliated Diffusion, periplasmatic, no gene assigned.
- 2,3-dihydroxicinnamic acid [extracellular] ⇌ 2,3-dihydroxicinnamic acid [periplasm]. 2,3-dihydroxicinnamic acid diffusion extracellular to periplasm, no gene assigned.
- 2,3-dihydroxicinnamic acid [periplasm] + H+ [periplasm] ⇌ 2,3-dihydroxicinnamic acid [cytoplasm] + H+ [cytoplasm]. 2,3-dihydroxicinnamic acid transport in via proton symport reversible, periplasmatic, no gene assigned.
- 1,4-Dihydroxy-2-naphthoyl-CoA [extracellular] ⇌ 1,4-Dihydroxy-2-naphthoyl-CoA [periplasm]. 1,4-Dihydroxy-2-naphthoyl-CoA diffusion extracellular to periplasm, no gene assigned.
- 1,4-Dihydroxy-2-naphthoyl-CoA [periplasm] ⇌ 1,4-Dihydroxy-2-naphthoyl-CoA [cytoplasm]. Transport of 1,4-Dihydroxy-2-naphthoyl-CoA, hypothetical reaction, periplasmatic, no gene assigned.
- 2-deoxy-D-ribose [extracellular] ⇌ 2-deoxy-D-ribose [periplasm]. 2-deoxy-D-ribose diffusion extracellular to periplasm, no gene assigned.
- ATP [cytoplasm] + 2-deoxy-D-ribose [periplasm] + H2O [cytoplasm] → ADP [cytoplasm] + 2-deoxy-D-ribose [cytoplasm] + H+ [cytoplasm] + phosphate [cytoplasm]. Deoxyribose transport via ABC system, periplasmatic, no gene assigned.
- Ethanolamine [extracellular] ⇌ Ethanolamine [periplasm]. etha[c] diffusion extracellular to periplasm, no gene assigned.
- Ethanolamine [periplasm] + H+ [periplasm] → Ethanolamine [cytoplasm] + H+ [cytoplasm]. Ethanolamine transport in via proton symport, periplasmatic, no gene assigned.
- ethanesulfonate [extracellular] ⇌ ethanesulfonate [periplasm]. ethanesulfonate diffusion extracellular to periplasm, no gene assigned.
- ATP [cytoplasm] + ethanesulfonate [periplasm] + H2O [cytoplasm] → ADP [cytoplasm] + ethanesulfonate [cytoplasm] + H+ [cytoplasm] + phosphate [cytoplasm]. ethanesulfonate transport via ABC system, periplasmatic, no gene assigned.
- 5-Fluorocytosine [extracellular] ⇌ 5-Fluorocytosine [periplasm]. 5-Fluorocytosine diffusion extracellular to periplasm, no gene assigned.
- 5-Fluorocytosine [periplasm] ⇌ 5-Fluorocytosine [cytoplasm]. 5-fluorocytosine transport via Faciliated Diffusion, periplasmatic, no gene assigned.
- Fe2+ [extracellular] ⇌ Fe2+ [periplasm]. Fe2+ diffusion extracellular to periplasm, no gene assigned.
- ATP [cytoplasm] + Fe2+ [periplasm] + H2O [cytoplasm] → ADP [cytoplasm] + Fe2+ [cytoplasm] + H+ [cytoplasm] + phosphate [cytoplasm]. iron (II) transport via ABC system, periplasmatic, no gene assigned.
- Fe3+ [extracellular] ⇌ Fe3+ [periplasm]. Fe3+ diffusion extracellular to periplasm, no gene assigned.
- ATP [cytoplasm] + Fe3+ [periplasm] + H2O [cytoplasm] → ADP [cytoplasm] + Fe3+ [cytoplasm] + H+ [cytoplasm] + phosphate [cytoplasm]. iron (III) transport via ABC system, periplasmatic (EC 3.6.3.30), no gene assigned.
- D-Fructose [extracellular] ⇌ D-Fructose [periplasm]. D-Fructose diffusion extracellular to periplasm, no gene assigned.
- D-Fructose [periplasm] + Phosphoenolpyruvate [cytoplasm] → D-Fructose 1-phosphate [cytoplasm] + Pyruvate [cytoplasm]. D-fructose transport via PEP:Pyr PTS, periplasmatic, no gene assigned.
- Fumarate [extracellular] ⇌ Fumarate [periplasm]. Fumarate diffusion extracellular to periplasm, no gene assigned.
- Fumarate [periplasm] + 2 H+ [periplasm] → Fumarate [cytoplasm] + 2 H+ [cytoplasm]. Fumarate transport via proton symport (2 H), periplasmatic, no gene assigned.
- Fumarate [periplasm] + H+ [periplasm] ⇌ Fumarate [cytoplasm] + H+ [cytoplasm]. fumarate reversible transport via symport, periplasmatic, no gene assigned.
- D-Galactonate [extracellular] ⇌ D-Galactonate [periplasm]. D-Galactonate diffusion extracellular to periplasm, no gene assigned.
- D-Galactonate [periplasm] + H+ [periplasm] ⇌ D-Galactonate [cytoplasm] + H+ [cytoplasm]. D-galactonate transport via proton symport, reversible, periplasmatic, no gene assigned.
- D-Galactarate [extracellular] ⇌ D-Galactarate [periplasm]. D-Galactarate diffusion extracellular to periplasm, no gene assigned.
- D-Galactarate [periplasm] + H+ [periplasm] ⇌ D-Galactarate [cytoplasm] + H+ [cytoplasm]. galactarate transport in via proton symport, periplasmatic, no gene assigned.
- galactitol [extracellular] ⇌ galactitol [periplasm]. galactitol diffusion extracellular to periplasm, no gene assigned.
- galactitol [periplasm] + Phosphoenolpyruvate [cytoplasm] → Galactitol 1-phosphate [cytoplasm] + Pyruvate [cytoplasm]. Galactitol transport via PEP:Pyr PTS, periplasmatic, no gene assigned.
- D-Galacturonate [cytoplasm] + H+ [cytoplasm] ⇌ D-Galacturonate [periplasm] + H+ [periplasm]. galacturonate transport in via proton symport, periplasmatic, no gene assigned.
- D-Galacturonate [extracellular] ⇌ D-Galacturonate [periplasm]. D-Galacturonate diffusion extracellular to periplasm, no gene assigned.
- D-Galactose [extracellular] ⇌ D-Galactose [periplasm]. D-Galactose diffusion extracellular to periplasm, no gene assigned.
- ATP [cytoplasm] + D-Galactose [periplasm] + H2O [cytoplasm] → ADP [cytoplasm] + D-Galactose [cytoplasm] + H+ [cytoplasm] + phosphate [cytoplasm]. D-galactose transport via ABC system, periplasmatic (EC 3.6.3.17), no gene assigned.
- D-Glucosamine [extracellular] ⇌ D-Glucosamine [periplasm]. D-Glucosamine diffusion extracellular to periplasm, no gene assigned.
- D-Glucosamine [periplasm] + Phosphoenolpyruvate [cytoplasm] → D-Glucosamine 6-phosphate [cytoplasm] + Pyruvate [cytoplasm]. D-glucosamine transport via PEP:Pyr PTS, periplasmatic, no gene assigned.
- D-gluconate [extracellular] ⇌ D-gluconate [periplasm]. D-gluconate diffusion extracellular to periplasm, no gene assigned.
- D-gluconate [periplasm] + H+ [periplasm] ⇌ D-gluconate [cytoplasm] + H+ [cytoplasm]. D-gluconate transport via proton symport, reversible, periplasmatic, no gene assigned.
- D-glucarate(2-) [extracellular] ⇌ D-glucarate(2-) [periplasm]. D-glucarate(2-) diffusion extracellular to periplasm, no gene assigned.
- D-glucarate(2-) [periplasm] + H+ [periplasm] ⇌ D-glucarate(2-) [cytoplasm] + H+ [cytoplasm]. glucarate transport in via proton symport, periplasmatic, no gene assigned.
- D-glucuronate [extracellular] ⇌ D-glucuronate [periplasm]. D-glucuronate diffusion extracellular to periplasm, no gene assigned.
- D-glucuronate [periplasm] + H+ [periplasm] ⇌ D-glucuronate [cytoplasm] + H+ [cytoplasm]. glucuronate transport in via proton symport, periplasmatic, no gene assigned.
- D-glucose [extracellular] ⇌ D-glucose [periplasm]. D-glucose diffusion extracellular to periplasm, no gene assigned.
- ATP [cytoplasm] + D-glucose [periplasm] + H2O [cytoplasm] → ADP [cytoplasm] + D-glucose [cytoplasm] + H+ [cytoplasm] + phosphate [cytoplasm]. D-glucose transport via ABC system, periplasmatic (EC 3.6.3.17), no gene assigned.
- D-glucose [periplasm] + Phosphoenolpyruvate [cytoplasm] → D-Glucose 6-phosphate [cytoplasm] + Pyruvate [cytoplasm]. D-glucose transport via PEP:Pyr PTS, periplasmatic, no gene assigned.
- L-glutamate [extracellular] ⇌ L-glutamate [periplasm]. L-glutamate diffusion extracellular to periplasm, no gene assigned.
- ATP [cytoplasm] + L-glutamate [periplasm] + H2O [cytoplasm] → ADP [cytoplasm] + L-glutamate [cytoplasm] + H+ [cytoplasm] + phosphate [cytoplasm]. L-glutamate transport via ABC system, periplasmatic (EC 3.6.3.21), no gene assigned.
- L-glutamate [periplasm] + H+ [periplasm] ⇌ L-glutamate [cytoplasm] + H+ [cytoplasm]. L-glutamate transport via proton symport, reversible, periplasmatic, no gene assigned.
- L-glutamate [periplasm] + Sodium [periplasm] → L-glutamate [cytoplasm] + Sodium [cytoplasm]. Major Facilitator (Mfs) Tcdb:2.A.18.6.3, periplasmatic, no gene assigned.
- Glycyl-L-asparagine [extracellular] ⇌ Glycyl-L-asparagine [periplasm]. Glycyl-L-asparagine diffusion extracellular to periplasm, no gene assigned.
- ATP [cytoplasm] + Glycyl-L-asparagine [periplasm] + H2O [cytoplasm] → ADP [cytoplasm] + Glycyl-L-asparagine [cytoplasm] + H+ [cytoplasm] + phosphate [cytoplasm]. Glycyl-L-asparagine transport via ABC system, periplasmatic, no gene assigned.
- Glycyl-L-aspartate [extracellular] ⇌ Glycyl-L-aspartate [periplasm]. Glycyl-L-aspartate diffusion extracellular to periplasm, no gene assigned.
- ATP [cytoplasm] + Glycyl-L-aspartate [periplasm] + H2O [cytoplasm] → ADP [cytoplasm] + Glycyl-L-aspartate [cytoplasm] + H+ [cytoplasm] + phosphate [cytoplasm]. Glycyl-L-aspartate transport via ABC system, periplasmatic, no gene assigned.
- glycine betaine [extracellular] ⇌ glycine betaine [periplasm]. glycine betaine diffusion extracellular to periplasm, no gene assigned.
- ATP [cytoplasm] + glycine betaine [periplasm] + H2O [cytoplasm] → ADP [cytoplasm] + glycine betaine [cytoplasm] + H+ [cytoplasm] + phosphate [cytoplasm]. Glycine betaine transport via ABC system, periplasmatic, no gene assigned.
- Glycerol 3-phosphate [extracellular] ⇌ Glycerol 3-phosphate [periplasm]. Glycerol 3-phosphate diffusion extracellular to periplasm, no gene assigned.
- ATP [cytoplasm] + Glycerol 3-phosphate [periplasm] + H2O [cytoplasm] → ADP [cytoplasm] + Glycerol 3-phosphate [cytoplasm] + H+ [cytoplasm] + phosphate [cytoplasm]. sn-Glycerol 3-phosphate transport via ABC system, periplasmatic (EC 3.6.3.20), no gene assigned.
- Glycerol 3-phosphate [periplasm] + H+ [periplasm] → Glycerol 3-phosphate [cytoplasm] + H+ [cytoplasm]. glycerol-3-phosphate transport in via proton symport irreversible, periplasmatic, no gene assigned.
- Gly-Cys [extracellular] ⇌ Gly-Cys [periplasm]. Gly-Cys diffusion extracellular to periplasm, no gene assigned.
- ATP [cytoplasm] + Gly-Cys [periplasm] + H2O [cytoplasm] → ADP [cytoplasm] + Gly-Cys [cytoplasm] + H+ [cytoplasm] + phosphate [cytoplasm]. Gly-Cys ABC transporter, periplasmatic, no gene assigned.
- Glycerol [extracellular] ⇌ Glycerol [periplasm]. Glycerol diffusion extracellular to periplasm, no gene assigned.
- Glycerol [cytoplasm] ⇌ Glycerol [periplasm]. Glycerol Transport via Channel, periplasmatic, no gene assigned.
- Glycyl-L-glutamine [extracellular] ⇌ Glycyl-L-glutamine [periplasm]. Glycyl-L-glutamine diffusion extracellular to periplasm, no gene assigned.
- ATP [cytoplasm] + Glycyl-L-glutamine [periplasm] + H2O [cytoplasm] → ADP [cytoplasm] + Glycyl-L-glutamine [cytoplasm] + H+ [cytoplasm] + phosphate [cytoplasm]. Glycyl-L-glutamine transport via ABC system, periplasmatic, no gene assigned.
- Glycyl-L-glutamate [extracellular] ⇌ Glycyl-L-glutamate [periplasm]. Glycyl-L-glutamate diffusion extracellular to periplasm, no gene assigned.
- ATP [cytoplasm] + Glycyl-L-glutamate [periplasm] + H2O [cytoplasm] → ADP [cytoplasm] + Glycyl-L-glutamate [cytoplasm] + H+ [cytoplasm] + phosphate [cytoplasm]. Glycyl-L-glutamate transport via ABC system, periplasmatic, no gene assigned.
- Glycylleucine [extracellular] ⇌ Glycylleucine [periplasm]. Glycylleucine diffusion extracellular to periplasm, no gene assigned.
- Glycylleucine [periplasm] + H+ [periplasm] → Glycylleucine [cytoplasm] + H+ [cytoplasm]. Transport of Glycylleucine by the Apical Pept1 Amino Acid Transporters, periplasmatic, no gene assigned.
- Glycyl-L-methionine [extracellular] ⇌ Glycyl-L-methionine [periplasm]. Glycyl-L-methionine diffusion extracellular to periplasm, no gene assigned.
- ATP [cytoplasm] + Glycyl-L-methionine [periplasm] + H2O [cytoplasm] → ADP [cytoplasm] + Glycyl-L-methionine [cytoplasm] + H+ [cytoplasm] + phosphate [cytoplasm]. Glycyl-L-methionine transport via ABC system, periplasmatic, no gene assigned.
- Glycylphenylalanine [extracellular] ⇌ Glycylphenylalanine [periplasm]. Glycylphenylalanine diffusion extracellular to periplasm, no gene assigned.
- ATP [cytoplasm] + Glycylphenylalanine [periplasm] + H2O [cytoplasm] → ADP [cytoplasm] + Glycylphenylalanine [cytoplasm] + H+ [cytoplasm] + phosphate [cytoplasm]. Glycyl-L-phenylalanine transport via ABC system, periplasmatic, no gene assigned.
- Glycylproline [extracellular] ⇌ Glycylproline [periplasm]. Glycylproline diffusion extracellular to periplasm, no gene assigned.
- ATP [cytoplasm] + Glycylproline [periplasm] + H2O [cytoplasm] → ADP [cytoplasm] + Glycylproline [cytoplasm] + H+ [cytoplasm] + phosphate [cytoplasm]. Glycyl-L-proline transport via ABC system, periplasmatic, no gene assigned.
- Glycyl-L-tyrosine [extracellular] ⇌ Glycyl-L-tyrosine [periplasm]. Glycyl-L-tyrosine diffusion extracellular to periplasm, no gene assigned.
- ATP [cytoplasm] + Glycyl-L-tyrosine [periplasm] + H2O [cytoplasm] → ADP [cytoplasm] + Glycyl-L-tyrosine [cytoplasm] + H+ [cytoplasm] + phosphate [cytoplasm]. Glycyl-L-tyrosine transport via ABC system, periplasmatic, no gene assigned.
- Glycine [extracellular] ⇌ Glycine [periplasm]. Glycine diffusion extracellular to periplasm, no gene assigned.
- Glycine [periplasm] + H+ [periplasm] ⇌ Glycine [cytoplasm] + H+ [cytoplasm]. Glycine Reversible Transport via Proton Symport, periplasmatic, no gene assigned.
- H2O [extracellular] ⇌ H2O [periplasm]. Water diffusion extracellular to periplasm, no gene assigned.
- H2O [periplasm] ⇌ H2O [cytoplasm]. H2O Transport via Diffusion, periplasmatic, no gene assigned.
- Malonate [extracellular] ⇌ Malonate [periplasm]. Malonate diffusion extracellular to periplasm, no gene assigned.
- Malonate [periplasm] + Sodium [periplasm] ⇌ Malonate [cytoplasm] + Sodium [cytoplasm]. Transport of malonate [extraorganism-cytosol](secondary symport), periplasmatic, no gene assigned.
- Hexadecanoate (n-C16:0) [extracellular] ⇌ Hexadecanoate (n-C16:0) [periplasm]. Hexadecanoate (n-C16:0) diffusion extracellular to periplasm, no gene assigned.